AGORA2 Pseudomonas aeruginosa 152504: Citric acid cycle
Organism: Pseudomonas aeruginosa 152504
23 reactions and 31 genes.
Reactions are grouped by the subsystem they have in other AGORA2 strains.

1. succinate dehyrdogenase, EC 1.3.99.1
   FADH2 + Ubiquinone-8 ⇌ FAD + Ubiquinol-8  (cytoplasm)
   Genes: (PA15_RS26345 and PA15_RS26340) or PA15_RS26330 or PA15_RS26335

2. 3-Carboxy-1-hydroxypropyl-ThPP:lipoamide, EC 1.2.4.2
   3-Carboxy-1-hydroxypropyl-ThPP + lipoamide ⇌ S-Succinyldihydrolipoamide + Thiamine diphosphate  (cytoplasm)
   Genes: 983919.3.5589_11.peg or 983919.3.5630_12.peg or 983919.3.5631_13.peg

3. 2-oxoglutarate dehydrogenase, EC 1.2.4.2
   2-Oxoglutarate + H+ + Thiamine diphosphate → 3-Carboxy-1-hydroxypropyl-ThPP + CO2  (cytoplasm)
   Genes: 983919.3.5589_11.peg or 983919.3.5630_12.peg or 983919.3.5631_13.peg

4. aconitase (half-reaction A, Citrate hydro-lyase), EC 4.2.1.3
   Citrate ⇌ cis-Aconitate + H2O  (cytoplasm)
   Genes: PA15_RS27400 or (PA15_RS26230 and (PA15_RS26230 or PA15_RS27400))

5. aconitase (half-reaction B, Isocitrate hydro-lyase), EC 4.2.1.3
   cis-Aconitate + H2O ⇌ Isocitrate  (cytoplasm)
   Genes: PA15_RS27400 or ((PA15_RS26230 or PA15_RS27400) and PA15_RS26230)

6. Isocitrate Dehydrogenase (NADP), EC 1.1.1.42
   Isocitrate + NADP+ → 2-Oxoglutarate + CO2 + NADPH  (cytoplasm)
   Genes: 983919.3.313_10.peg or 983919.3.313_10.peg or 983919.3.314_7.peg or 983919.3.430_10.peg or 983919.3.430_10.peg or 983919.3.431_7.peg or 983919.3.667_10.peg or 983919.3.667_10.peg or 983919.3.668_7.peg

7. Isocitrate lyase, EC 4.1.3.1
   Isocitrate → glyoxylate + Succinate  (cytoplasm)
   Genes: 983919.3.303_41.peg or 983919.3.420_41.peg or 983919.3.657_41.peg

8. succinate dehydrogenase
   FAD + Succinate → FADH2 + Fumarate  (cytoplasm)

9. fumarate reductase, EC 1.3.99.1
   Fumarate + Ubiquinol-8 → Ubiquinone-8 + Succinate  (cytoplasm)

10. succinate dehydrogenase (irreversible), EC 1.3.5.2
   Ubiquinone-8 + Succinate → Fumarate + Ubiquinol-8  (cytoplasm)
   Genes: 983919.3.5592_33.peg or 983919.3.5593_29.peg

11. Fumarase, EC 4.2.1.2
   Fumarate + H2O ⇌ L-malate  (cytoplasm)
   Genes: 983919.3.1398_36.peg or 983919.3.2561_36.peg or 983919.3.2620_34.peg

12. (S)-Malate:FAD oxidoreductase, irreversible
   FAD + L-malate → FADH2 + Oxaloacetate  (cytoplasm)
   Genes: PA15_RS05805 or PA15_RS21900

13. citrate synthase, EC 2.3.3.1, 2.3.3.16, 2.3.3.3
   Acetyl-CoA + H2O + Oxaloacetate → Citrate + CoA + H+  (cytoplasm)

14. Citrate Lyase, EC 4.1.3.6
   Citrate → Acetate + Oxaloacetate  (cytoplasm)

15. Malate Dehydrogenase, EC 1.1.1.299, 1.1.1.37
   L-malate + NAD+ ⇌ H+ + NADH + Oxaloacetate  (cytoplasm)

16. Oxaloacetate synthase, reversible, EC 2.3.3.1, 2.3.3.3, 4.1.3.7
   Citrate + CoA + H+ ⇌ Acetyl-CoA + H2O + Oxaloacetate  (cytoplasm)
   Genes: 983919.3.5594.peg

17. phosphoenolpyruvate carboxykinase, EC 4.1.1.49
   ATP + Oxaloacetate → ADP + CO2 + Phosphoenolpyruvate  (cytoplasm)

18. Malate dehydrogenase (ubiquinone 8 as acceptor), EC 1.1.5.4
   L-malate + Ubiquinone-8 → Oxaloacetate + Ubiquinol-8  (cytoplasm)
   Genes: 983919.3.1548_40.peg or 983919.3.4996_40.peg

19. Malate dehydrogenase (menaquinone 8 as acceptor), EC 1.1.5.4
   L-malate + Menaquinone 8 → Menaquinol 8 + Oxaloacetate  (cytoplasm)
   Genes: 983919.3.1548_40.peg or 983919.3.4996_40.peg

20. malic enzyme (NAD), EC 1.1.1.38
   L-malate + NAD+ → CO2 + NADH + Pyruvate  (cytoplasm)
   Genes: PA15_RS05900

21. succinate dehydrogenase (irreversible) (menaquinone8)
   Menaquinone 8 + Succinate → Fumarate + Menaquinol 8  (cytoplasm)
   Genes: 983919.3.5592_33.peg or 983919.3.5593_29.peg

22. succinyl-CoA synthetase (ADP-forming), EC 6.2.1.5
   ATP + CoA + Succinate ⇌ ADP + phosphate + Succinyl-CoA  (cytoplasm)
   Genes: 983919.3.5632_21.peg or 983919.3.5633_20.peg

23. succinyl-CoA:enzyme N6-(dihydrolipoyl)lysine S-succinyltransferase, irreversible
   dihydrolipoamide + Succinyl-CoA → S-Succinyldihydrolipoamide + CoA  (cytoplasm)
   Genes: 983919.3.5589_11.peg or 983919.3.5630_12.peg or 983919.3.5631_13.peg

Genes: 983919.3.5589_11.peg, 983919.3.5630_12.peg, 983919.3.5631_13.peg, PA15_RS27400, PA15_RS26230, 983919.3.1398_36.peg, 983919.3.2561_36.peg, 983919.3.2620_34.peg, 983919.3.313_10.peg, 983919.3.314_7.peg, 983919.3.430_10.peg, 983919.3.431_7.peg, 983919.3.667_10.peg, 983919.3.668_7.peg, 983919.3.303_41.peg, 983919.3.420_41.peg, 983919.3.657_41.peg, PA15_RS05805, PA15_RS21900, 983919.3.1548_40.peg, 983919.3.4996_40.peg, PA15_RS05900, 983919.3.5594.peg, PA15_RS26345, PA15_RS26340, PA15_RS26330, PA15_RS26335, 983919.3.5592_33.peg, 983919.3.5593_29.peg, 983919.3.5632_21.peg, 983919.3.5633_20.peg